Lreu_ca_gp (Lactobacillus_reuteri_MM41A_GEM): Energy Metabolism
Organism: Limosilactobacillus reuteri
4 reactions and 2 genes.
The model file names no subsystems; reactions are grouped by the subsystem or pathway that their identifiers have in BiGG, VMH, KEGG or MetaCyc, so a group may be only a fragment of its pathway.

- 2 Fe3+ [extracellular space] + Ubiquinol [cytosol] -> 2 Fe2+ [extracellular space] + 2 H+ [extracellular space] + Ubiquinone [cytosol]. Quinon:iron(III) oxidoreductase, no gene assigned.
- 2 H+ [cytosol] + H2 [cytosol] + Menaquinone 8 [cytosol] -> Menaquinol 8 [cytosol] + 2 H+ [extracellular space]. Hydrogenase (menaquinone8: 2 protons), encoded by G_MBLCLPDI_01751.
- NADH + 2 Rubredoxin oxidized -> H+ + NAD+ + 2 Rubredoxin reduced in the cytosol. Rubredoxin oxidoreductase, encoded by G_MBLCLPDI_00072.
- 4 H+ + O2 + 4 Rubredoxin reduced -> 2 H2O + 4 Rubredoxin oxidized in the cytosol. Rubredoxin oxygen reductase, no gene assigned.